# Mycolic acid biosynthesis - Pseudomonas aeruginosa B18
KEGG pathway sech00074
Organism: Pseudomonas aeruginosa B18 (Prokaryotes > Bacteria > other Gammaproteobacteria > Pseudomonas)
Projected from a reference pathway through KEGG orthologs, so not all of it need apply to this organism.
Class: Metabolism > Lipid metabolism

Reactions
Malonyl-CoA + Acyl-carrier protein => Malonyl-[acyl-carrier protein]. Malonyl-CoA + Acyl-carrier protein <=> CoA + Malonyl-[acyl-carrier protein] (R01626, EC 2.3.1.39). Catalysed by [acyl-carrier-protein] S-malonyltransferase: B18_27810.
Apo-[acyl-carrier protein] => Acyl-carrier protein. CoA + Apo-[acyl-carrier protein] <=> Adenosine 3',5'-bisphosphate + Acyl-carrier protein (R01625, EC 2.7.8.7). Catalysed by enterobactin synthetase component D / holo-[acyl-carrier protein] synthase: B18_17505.
